Reactions with no subsystem in an organism or community that the file does not name (part 5 of 17)
Subsystem of temp_beforeGIMME (diCenzo-Lab/011_2023_Soybean_FBA), a genome-scale metabolic model of an organism or community that the file does not name. It holds 2411 reactions and 8792 genes.

- Nodule_GDP-4-DEHYDRO-6-DEOXY-D-MANNOSE + Nodule_MNXM1 + Nodule_NADPH → Nodule_CPD-13118 + Nodule_NADP in the cytosol. Nodule_R_1.1.1.271-RXN_c, encoded by Nodule_GN7V-59843 or Nodule_GN7V-61539.
- Nodule_GAP + Nodule_MNXM2 + Nodule_NADP → Nodule_MNXM126 + 2 Nodule_MNXM1 + Nodule_NADPH in the cytosol. Nodule_R_1.2.1.9-RXN_c, encoded by Nodule_GN7V-40845 or Nodule_GN7V-59457 or Nodule_GN7V-59982.
- Nodule_MNXM126 + Nodule_MNXM2 → Nodule_GLYCERATE + Nodule_MNXM9 in the cytosol. Nodule_R_3-PHOSPHOGLYCERATE-PHOSPHATASE-RXN_c, encoded by Nodule_GN7V-42958.
- Nodule_FRUCTOSE-6P + Nodule_PPI ⇌ Nodule_FRUCTOSE-16-DIPHOSPHATE + Nodule_MNXM1 + Nodule_MNXM9 in the cytosol. Nodule_R_2.7.1.90-RXN_c, encoded by Nodule_GN7V-41729 or Nodule_GN7V-42592 or Nodule_GN7V-43959 or Nodule_GN7V-44369 or Nodule_GN7V-51164 or Nodule_GN7V-52282 or Nodule_GN7V-52417 or Nodule_GN7V-52437 or Nodule_GN7V-54647 or Nodule_GN7V-55758 or Nodule_GN7V-55937 or Nodule_GN7V-63268.
- Nodule_FRUCTOSE-16-DIPHOSPHATE ⇌ Nodule_DIHYDROXY-ACETONE-PHOSPHATE + Nodule_GAP in the cytosol. Nodule_R_F16ALDOLASE-RXN_c, encoded by Nodule_GN7V-64230 or Nodule_GN7V-58287 or Nodule_GN7V-51992 or Nodule_GN7V-61737 or Nodule_GN7V-51502 or Nodule_GN7V-56214 or Nodule_GN7V-58257 or Nodule_GN7V-50120 or Nodule_GN7V-55582 or Nodule_GN7V-48939 or Nodule_GN7V-48629 or Nodule_GN7V-52776 or Nodule_GN7V-44396 or Nodule_GN7V-52823 or Nodule_GN7V-40724.
- Nodule_DIHYDROXY-ACETONE-PHOSPHATE + Nodule_MNXM1 + Nodule_NADPH → Nodule_GLYCEROL-3P + Nodule_NADP in the cytosol. Nodule_R_GLYC3PDEHYDROGBIOSYN-RXN_c, no gene assigned.
- Nodule_GLYCEROL-3P + Nodule_NAD → Nodule_DIHYDROXY-ACETONE-PHOSPHATE + Nodule_MNXM1 + Nodule_NADH in the cytosol. Nodule_R_1.1.1.8-RXN_c, encoded by Nodule_GN7V-67010 or Nodule_GN7V-60057 or Nodule_GN7V-57581 or Nodule_GN7V-49415 or Nodule_GN7V-41770 or Nodule_GN7V-61850 or Nodule_GN7V-43022 or Nodule_GN7V-56767 or Nodule_GN7V-64220 or Nodule_GN7V-43067 or Nodule_GN7V-45853.
- Nodule_GAP ⇌ Nodule_DIHYDROXY-ACETONE-PHOSPHATE in the cytosol. Nodule_R_TRIOSEPISOMERIZATION-RXN_c, encoded by Nodule_GN7V-41195 or Nodule_GN7V-43566 or Nodule_GN7V-43698 or Nodule_GN7V-44268 or Nodule_GN7V-44948 or Nodule_GN7V-49009.
- Nodule_3-HYDROXY-3-METHYL-GLUTARYL-COA + 2 Nodule_MNXM1 + 2 Nodule_NADPH → Nodule_CO-A + Nodule_MEVALONATE + 2 Nodule_NADP in the cytosol. Nodule_R_1.1.1.34-RXN_c, encoded by Nodule_GN7V-40990 or Nodule_GN7V-42086 or Nodule_GN7V-42849 or Nodule_GN7V-46487 or Nodule_GN7V-48396 or Nodule_GN7V-55421 or Nodule_GN7V-56510 or Nodule_GN7V-57328.
- Nodule_CO-A + Nodule_NAD + Nodule_PALMITALDEHYDE → Nodule_MNXM1 + Nodule_NADH + Nodule_PALMITYL-COA in the cytosol. Nodule_R_1.2.1.42-RXN_c, encoded by Nodule_GN7V-60693 or Nodule_GN7V-66178.
- Nodule_4-COUMAROYLQUINATE + Nodule_MNXM1 + Nodule_MNXM4 + Nodule_NADPH → Nodule_CAFFEOYLQUINATE + Nodule_MNXM2 + Nodule_NADP in the cytosol. Nodule_R_1.14.13.36-RXN_c, encoded by Nodule_GN7V-41511.
- Nodule_CAFFEOYLQUINATE + Nodule_CO-A → Nodule_CAFFEOYL-COA + Nodule_QUINATE in the cytosol. Nodule_R_RXN-2622_c, encoded by Nodule_GN7V-64351 or Nodule_GN7V-53575 or Nodule_GN7V-64695 or Nodule_GN7V-65366 or Nodule_GN7V-65445 or Nodule_GN7V-65910.
- Nodule_CAFFEOYL-COA + Nodule_S-ADENOSYLMETHIONINE → Nodule_ADENOSYL-HOMO-CYS + Nodule_FERULOYL-COA + Nodule_MNXM1 in the cytosol. Nodule_R_CAFFEOYL-COA-O-METHYLTRANSFERASE-RXN_c, encoded by Nodule_GN7V-62489 or Nodule_GN7V-66006 or Nodule_GN7V-43417 or Nodule_GN7V-44088 or Nodule_GN7V-49716 or Nodule_GN7V-55094 or Nodule_GN7V-55471 or Nodule_GN7V-56146 or Nodule_GN7V-56670 or Nodule_GN7V-58831 or Nodule_GN7V-60969 or Nodule_GN7V-61761 or Nodule_GN7V-62361 or Nodule_GN7V-63765.
- Nodule_ADENOSYL-HOMO-CYS + Nodule_MNXM2 → Nodule_ADENOSINE + Nodule_HOMO-CYS in the cytosol. Nodule_R_ADENOSYLHOMOCYSTEINASE-RXN_c, encoded by Nodule_GN7V-42379 or Nodule_GN7V-46403 or Nodule_GN7V-58820 or Nodule_GN7V-62324.
- Nodule_ADENOSINE + Nodule_MNXM1 + Nodule_MNXM2 → Nodule_INOSINE + Nodule_MNXM15 in the cytosol. Nodule_R_ADENODEAMIN-RXN_c, encoded by Nodule_GN7V-46139 or Nodule_GN7V-51541 or Nodule_GN7V-49933 or Nodule_GN7V-61558.
- Nodule_INOSINE + Nodule_MNXM2 → Nodule_HYPOXANTHINE + Nodule_MNXM242 in the cytosol. Nodule_R_INOSINE-NUCLEOSIDASE-RXN_c, encoded by Nodule_GN7V-57682 or Nodule_GN7V-61839 or Nodule_GN7V-53225 or Nodule_GN7V-50560 or Nodule_GN7V-64774 or Nodule_GN7V-65024 or Nodule_GN7V-65871 or Nodule_GN7V-65959 or Nodule_GN7V-66047 or Nodule_GN7V-67265.
- Nodule_HYPOXANTHINE + Nodule_MNXM295 ⇌ Nodule_INOSINE + Nodule_MNXM9 in the cytosol. Nodule_R_INOSINE-PHOSPHORYLASE_c, no gene assigned.
- Nodule_ATP + Nodule_INOSINE ⇌ Nodule_ADP + Nodule_IMP + Nodule_MNXM1 in the cytosol. Nodule_R_INOSINE-KINASE_c, no gene assigned.
- Nodule_IMP + Nodule_MNXM2 + Nodule_NAD → Nodule_MNXM1 + Nodule_NADH + Nodule_XANTHOSINE-5-PHOSPHATE in the cytosol. Nodule_R_IMP-DEHYDROG-RXN_c, encoded by Nodule_GN7V-49813 or Nodule_GN7V-59130.
- Nodule_CPD-1074 + Nodule_MNXM1 + Nodule_MNXM4 + Nodule_NADPH → Nodule_CPD-648 + Nodule_MNXM2 + Nodule_NADP in the cytosol. Nodule_R_1.14.13.42-RXN_c, no gene assigned.
- Nodule_CPD-12575 + Nodule_CPD-648 → Nodule_CPD-1042 + Nodule_MNXM1 + Nodule_UDP in the cytosol. Nodule_R_RXN-743_c, encoded by Nodule_GN7V-45278 or Nodule_GN7V-50535 or Nodule_GN7V-53134 or Nodule_GN7V-61634 or Nodule_GN7V-59645 or Nodule_GN7V-65199 or Nodule_GN7V-65415 or Nodule_GN7V-66473.
- Nodule_CPD-1042 + Nodule_MNXM2 → Nodule_CPD-648 + Nodule_GLC in the cytosol. Nodule_R_RXN-9588_c, no gene assigned.
- Nodule_ALPHA-GLUCOSE ⇌ Nodule_GLC in the cytosol. Nodule_R_ALDOSE-1-EPIMERASE-RXN_c, encoded by Nodule_GN7V-45980 or Nodule_GN7V-45849 or Nodule_GN7V-51746 or Nodule_GN7V-45616 or Nodule_GN7V-61396 or Nodule_GN7V-50779 or Nodule_GN7V-56849 or Nodule_GN7V-44663 or Nodule_GN7V-47563 or Nodule_GN7V-51415 or Nodule_GN7V-42235.
- Nodule_GLC ⇌ Nodule_FRU in the cytosol. Nodule_R_GLUCISOM-RXN_c, no gene assigned.
- Nodule_FRU + Nodule_UDP-GLUCOSE ⇌ Nodule_MNXM167 + Nodule_MNXM1 + Nodule_UDP in the cytosol. Nodule_R_SUCROSE-SYNTHASE-RXN_c, encoded by Nodule_GN7V-40536 or Nodule_GN7V-45788 or Nodule_GN7V-52256 or Nodule_GN7V-53194 or Nodule_GN7V-56389 or Nodule_GN7V-58245 or Nodule_GN7V-60190 or Nodule_GN7V-60612 or Nodule_GN7V-60904.
- Nodule_CPD-458 + Nodule_MNXM167 → Nodule_CPD-1099 + Nodule_MYO-INOSITOL in the cytosol. Nodule_R_2.4.1.82-RXN_c, encoded by Nodule_GN7V-44713 or Nodule_GN7V-56735 or Nodule_GN7V-58657 or Nodule_GN7V-54089 or Nodule_GN7V-56545 or Nodule_GN7V-55550 or Nodule_GN7V-48268 or Nodule_GN7V-53410 or Nodule_GN7V-48532 or Nodule_GN7V-53469 or Nodule_GN7V-52423 or Nodule_GN7V-60720 or Nodule_GN7V-58740.
- Nodule_CPD-1099 + Nodule_CPD-458 → Nodule_CPD-170 + Nodule_MYO-INOSITOL in the cytosol. Nodule_R_2.4.1.67-RXN_c, encoded by Nodule_GN7V-51278.
- Nodule_CPD-170 + Nodule_MNXM2 → Nodule_CPD-1099 + Nodule_MNXM390 in the cytosol. Nodule_R_RXN-11501_c, encoded by Nodule_GN7V-52423 or Nodule_GN7V-60720 or Nodule_GN7V-62060.
- Nodule_CPD-1099 + Nodule_MNXM2 → Nodule_MNXM167 + Nodule_MNXM390 in the cytosol. Nodule_R_RXN-11502_c, encoded by Nodule_GN7V-56545 or Nodule_GN7V-55550 or Nodule_GN7V-53410 or Nodule_GN7V-48532 or Nodule_GN7V-53469.
- Nodule_MNXM167 + Nodule_MNXM2 → Nodule_ALPHA-GLUCOSE + Nodule_BETA-D-FRUCTOSE in the cytosol. Nodule_R_RXN-1461_c, encoded by Nodule_GN7V-64654 or Nodule_GN7V-64800 or Nodule_GN7V-65382 or Nodule_GN7V-65484 or Nodule_GN7V-65620 or Nodule_GN7V-65687 or Nodule_GN7V-66198 or Nodule_GN7V-66205 or Nodule_GN7V-66635 or Nodule_GN7V-66689.
- Nodule_ALPHA-GLUCOSE + Nodule_ATP → Nodule_ADP + Nodule_ALPHA-GLC-6-P + Nodule_MNXM1 in the cytosol. Nodule_R_RXN-1685_c, no gene assigned.
- Nodule_ALPHA-GLC-6-P ⇌ Nodule_GLC-6-P in the cytosol. Nodule_R_GLUCOSE-6-PHOSPHATE-1-EPIMERASE-RXN_c, encoded by Nodule_GN7V-64688 or Nodule_GN7V-64791 or Nodule_GN7V-65614 or Nodule_GN7V-42137 or Nodule_GN7V-42636 or Nodule_GN7V-43451 or Nodule_GN7V-43818 or Nodule_GN7V-48477 or Nodule_GN7V-51142 or Nodule_GN7V-53247 or Nodule_GN7V-54964 or Nodule_GN7V-55315 or Nodule_GN7V-56609 or Nodule_GN7V-57634 or Nodule_GN7V-62995.
- Nodule_GLC-6-P + Nodule_NADP → Nodule_MNXM1 + Nodule_MNXM429 + Nodule_NADPH in the cytosol. Nodule_R_GLU6PDEHYDROG-RXN_c, encoded by Nodule_GN7V-45131 or Nodule_GN7V-46335 or Nodule_GN7V-47220 or Nodule_GN7V-49684 or Nodule_GN7V-53637 or Nodule_GN7V-55001 or Nodule_GN7V-57152 or Nodule_GN7V-60757 or Nodule_GN7V-61008 or Nodule_GN7V-63790.
- Nodule_MNXM158 + Nodule_MNXM1 + Nodule_NADPH → Nodule_DI-H-URACIL + Nodule_NADP in the cytosol. Nodule_R_1.3.1.2-RXN_c, encoded by Nodule_GN7V-46185 or Nodule_GN7V-64451.
- Nodule_DI-H-URACIL + Nodule_MNXM2 → Nodule_3-UREIDO-PROPIONATE + Nodule_MNXM1 in the cytosol. Nodule_R_DIHYDROPYRIMIDINASE-RXN_c, encoded by Nodule_GN7V-58556 or Nodule_GN7V-46360 or Nodule_GN7V-46313 or Nodule_GN7V-58484.
- Nodule_3-UREIDO-PROPIONATE + 2 Nodule_MNXM1 + Nodule_MNXM2 → Nodule_B-ALANINE + Nodule_MNXM13 + Nodule_MNXM15 in the cytosol. Nodule_R_BETA-UREIDOPROPIONASE-RXN_c, encoded by Nodule_GN7V-46576.
- Nodule_ATP + Nodule_B-ALANINE + Nodule_L-PANTOATE → Nodule_AMP + Nodule_MNXM1 + Nodule_PANTOTHENATE + Nodule_PPI in the cytosol. Nodule_R_PANTOATE-BETA-ALANINE-LIG-RXN_c, encoded by Nodule_GN7V-42423 or Nodule_GN7V-49893.
- Nodule_AMP + Nodule_MNXM2 → Nodule_ADENOSINE + Nodule_MNXM9 in the cytosol. Nodule_R_AMP-DEPHOSPHORYLATION-RXN_c, no gene assigned.
- Nodule_ADENOSINE + Nodule_ATP → Nodule_ADP + Nodule_AMP + Nodule_MNXM1 in the cytosol. Nodule_R_ADENOSINE-KINASE-RXN_c, encoded by Nodule_GN7V-66442 or Nodule_GN7V-49849 or Nodule_GN7V-51287 or Nodule_GN7V-51617 or Nodule_GN7V-52350 or Nodule_GN7V-53943.
- Nodule_AMP + 2 Nodule_MNXM1 + Nodule_Ox-Thioredoxin + Nodule_SO3 → Nodule_APS + Nodule_Red-Thioredoxin in the cytosol. Nodule_R_RXN-12019_c, encoded by Nodule_GN7V-57753 or Nodule_GN7V-57103 or Nodule_GN7V-53124.
- Nodule_APS + Nodule_ATP → Nodule_ADP + Nodule_MNXM1 + Nodule_PAPS in the cytosol. Nodule_R_ADENYLYLSULFKIN-RXN_c, encoded by Nodule_GN7V-42780 or Nodule_GN7V-42841 or Nodule_GN7V-44227 or Nodule_GN7V-46165 or Nodule_GN7V-46214 or Nodule_GN7V-51418.
- Nodule_METHYLENE-THF + Nodule_MNXM1 + Nodule_NADH → Nodule_5-METHYL-THF + Nodule_NAD in the cytosol. Nodule_R_1.5.1.20-RXN_c, encoded by Nodule_GN7V-52161 or Nodule_GN7V-63761.
- Nodule_MANNITOL + Nodule_NAD → Nodule_CPD-15373 + Nodule_MNXM1 + Nodule_NADH in the cytosol. Nodule_R_1.1.1.255-RXN_c, no gene assigned.
- Nodule_CPD-15373 ⇌ Nodule_MNXM182 in the cytosol. Nodule_R_RXN-14500_c, no gene assigned.
- Nodule_ATP + Nodule_MNXM182 → Nodule_ADP + Nodule_MANNOSE-6P + Nodule_MNXM1 in the cytosol. Nodule_R_MANNKIN-RXN_c, encoded by Nodule_GN7V-43253 or Nodule_GN7V-57088 or Nodule_GN7V-49822 or Nodule_GN7V-41644.
- Nodule_MANNOSE-6P + Nodule_MNXM1 + Nodule_NADPH → Nodule_MANNITOL-1P + Nodule_NADP in the cytosol. Nodule_R_MANNOSE-6-PHOSPHATE-6-REDUCTASE-RXN_c, encoded by Nodule_GN7V-40862.
- Nodule_MANNITOL-1P + Nodule_MNXM2 → Nodule_MANNITOL + Nodule_MNXM9 in the cytosol. Nodule_R_MANNITOL-1-PHOSPHATASE-RXN_c, no gene assigned.
- Nodule_GAP + Nodule_MNXM9 + Nodule_NAD ⇌ Nodule_DPG + Nodule_MNXM1 + Nodule_NADH in the cytosol. Nodule_R_GAPOXNPHOSPHN-RXN_c, encoded by Nodule_GN7V-46171 or Nodule_GN7V-44444 or Nodule_GN7V-54075 or Nodule_GN7V-57445 or Nodule_GN7V-53553 or Nodule_GN7V-66521 or Nodule_GN7V-45370 or Nodule_GN7V-47655 or Nodule_GN7V-49632 or Nodule_GN7V-51082 or Nodule_GN7V-51273 or Nodule_GN7V-56340 or Nodule_GN7V-58526 or Nodule_GN7V-58711 or Nodule_GN7V-59014 or Nodule_GN7V-60975.
- Nodule_2-KETOGLUTARATE + Nodule_MNXM1 + Nodule_MNXM78 + Nodule_NADPH → Nodule_MNXM2 + Nodule_NADP + Nodule_SACCHAROPINE in the cytosol. Nodule_R_1.5.1.8-RXN_c, encoded by Nodule_GN7V-48641 or Nodule_GN7V-59155.
- Nodule_MNXM2 + Nodule_NAD + Nodule_SACCHAROPINE → Nodule_2-KETOGLUTARATE + Nodule_MNXM1 + Nodule_MNXM78 + Nodule_NADH in the cytosol. Nodule_R_1.5.1.7-RXN_c, encoded by Nodule_GN7V-48641 or Nodule_GN7V-59155.
- Nodule_2-KETOGLUTARATE + Nodule_CPD-468 → Nodule_2K-ADIPATE + Nodule_MNXM89557 in the cytosol. Nodule_R_2-AMINOADIPATE-AMINOTRANSFERASE-RXN_c, no gene assigned.
- Nodule_2-KETOGLUTARATE + Nodule_MNXM32 ⇌ Nodule_MNXM23 + Nodule_MNXM89557 in the cytosol. Nodule_R_ALANINE-AMINOTRANSFERASE-RXN_c, encoded by Nodule_GN7V-46060 or Nodule_GN7V-51425 or Nodule_GN7V-59124 or Nodule_GN7V-53081 or Nodule_GN7V-64082 or Nodule_GN7V-42853.
- Nodule_MNXM23 + Nodule_MNXM97 ⇌ Nodule_MNXM32 + Nodule_PHENYL-PYRUVATE in the cytosol. Nodule_R_2.6.1.58-RXN_c, encoded by Nodule_GN7V-64082 or Nodule_GN7V-42853.
- Nodule_MALONATE-S-ALD + Nodule_MNXM32 → Nodule_B-ALANINE + Nodule_MNXM23 in the cytosol. Nodule_R_2.6.1.18-RXN_c, no gene assigned.
- Nodule_MNXM1 + Nodule_MNXM23 + Nodule_NADH → Nodule_D-LACTATE + Nodule_NAD in the cytosol. Nodule_R_DLACTDEHYDROGNAD-RXN_c, no gene assigned.
- Nodule_D-LACTATE + Nodule_Ubiquinones → Nodule_MNXM23 + Nodule_Ubiquinols in the cytosol. Nodule_R_DLACTDEHYDROGFAD-RXN_c, encoded by Nodule_GN7V-53640 or Nodule_GN7V-65979.
- Nodule_ATP + Nodule_MNXM23 + Nodule_MNXM9 → Nodule_AMP + Nodule_MNXM1 + Nodule_MNXM73 + Nodule_PPI in the cytosol. Nodule_R_PYRUVATEORTHOPHOSPHATE-DIKINASE-RXN_c, encoded by Nodule_GN7V-40995 or Nodule_GN7V-48382 or Nodule_GN7V-49935.
- Nodule_2-DEHYDROPANTOATE + Nodule_MNXM1 + Nodule_NADPH → Nodule_L-PANTOATE + Nodule_NADP in the cytosol. Nodule_R_2-DEHYDROPANTOATE-REDUCT-RXN_c, no gene assigned.
- Nodule_MNXM325 + Nodule_NADP → Nodule_MNXM13 + Nodule_NADPH + Nodule_RIBULOSE-5P in the cytosol. Nodule_R_6PGLUCONDEHYDROG-RXN_c, no gene assigned.
- Nodule_MNXM60 ⇌ Nodule_MNXM13 + Nodule_MNXM2 in the cytosol. Nodule_R_CARBODEHYDRAT-RXN_c, encoded by Nodule_GN7V-52409 or Nodule_GN7V-50198 or Nodule_GN7V-52106 or Nodule_GN7V-45803 or Nodule_GN7V-45691 or Nodule_GN7V-52386 or Nodule_GN7V-45577 or Nodule_GN7V-60314 or Nodule_GN7V-57446 or Nodule_GN7V-57375 or Nodule_GN7V-63087 or Nodule_GN7V-45033 or Nodule_GN7V-44947 or Nodule_GN7V-62856 or Nodule_GN7V-46626 or Nodule_GN7V-43690 or Nodule_GN7V-54503 or Nodule_GN7V-43424 or Nodule_GN7V-49102 or Nodule_GN7V-42740 or Nodule_GN7V-54558 or Nodule_GN7V-54085 or Nodule_GN7V-54082 or Nodule_GN7V-41538 or Nodule_GN7V-41086 or Nodule_GN7V-56359 or Nodule_GN7V-46571 or Nodule_GN7V-65903 or Nodule_GN7V-66232 or Nodule_GN7V-66600 or Nodule_GN7V-66645.
- Nodule_NADP + Nodule_THREO-DS-ISO-CITRATE ⇌ Nodule_2-KETOGLUTARATE + Nodule_MNXM13 + Nodule_NADPH in the cytosol. Nodule_R_ISOCITDEH-RXN_c, encoded by Nodule_GN7V-41191 or Nodule_GN7V-41964 or Nodule_GN7V-49349 or Nodule_GN7V-50896 or Nodule_GN7V-54368 or Nodule_GN7V-59138.
- Nodule_2-KETOGLUTARATE + Nodule_MNXM42 ⇌ Nodule_MNXM89557 + Nodule_OXALACETIC_ACID in the cytosol. Nodule_R_ASPAMINOTRANS-RXN_c, encoded by Nodule_GN7V-55492 or Nodule_GN7V-63780 or Nodule_GN7V-48344 or Nodule_GN7V-50509 or Nodule_GN7V-62172 or Nodule_GN7V-48800 or Nodule_GN7V-43846 or Nodule_GN7V-49869 or Nodule_GN7V-49377 or Nodule_GN7V-47897 or Nodule_GN7V-47759 or Nodule_GN7V-47635 or Nodule_GN7V-61625 or Nodule_GN7V-50050 or Nodule_GN7V-42854 or Nodule_GN7V-64674.
- Nodule_2-KETOGLUTARATE + Nodule_MNXM199 ⇌ Nodule_2-KETO-ISOVALERATE + Nodule_MNXM89557 in the cytosol. Nodule_R_BRANCHED-CHAINAMINOTRANSFERVAL-RXN_c, encoded by Nodule_GN7V-55135 or Nodule_GN7V-61045.
- Nodule_2-KETO-ISOVALERATE + Nodule_METHYLENE-THF + Nodule_MNXM2 → Nodule_2-DEHYDROPANTOATE + Nodule_THF in the cytosol. Nodule_R_3-CH3-2-OXOBUTANOATE-OH-CH3-XFER-RXN_c, encoded by Nodule_GN7V-53644 or Nodule_GN7V-55909 or Nodule_GN7V-56312.
- Nodule_ATP + Nodule_GLT-tRNAs + Nodule_MNXM1 + Nodule_MNXM89557 → Nodule_AMP + Nodule_Charged-GLT-tRNAs + Nodule_PPI in the cytosol. Nodule_R_GLURS-RXN_c, encoded by Nodule_GN7V-66667 or Nodule_GN7V-40866 or Nodule_GN7V-41380 or Nodule_GN7V-50443 or Nodule_GN7V-52622 or Nodule_GN7V-61448.
- Nodule_GLC-1-P + Nodule_MNXM1 + Nodule_UTP ⇌ Nodule_CPD-12575 + Nodule_PPI in the cytosol. Nodule_R_GLUC1PURIDYLTRANS-RXN_c, encoded by Nodule_GN7V-64723 or Nodule_GN7V-65436 or Nodule_GN7V-65589 or Nodule_GN7V-65596 or Nodule_GN7V-66439 or Nodule_GN7V-40817 or Nodule_GN7V-45228 or Nodule_GN7V-45456 or Nodule_GN7V-47282 or Nodule_GN7V-49374 or Nodule_GN7V-50179 or Nodule_GN7V-58655 or Nodule_GN7V-58921 or Nodule_GN7V-61156.
- Nodule_CONIFERYL-ALCOHOL + Nodule_CPD-12575 → Nodule_CPD-1777 + Nodule_MNXM1 + Nodule_UDP in the cytosol. Nodule_R_2.4.1.111-RXN_c, encoded by Nodule_GN7V-42717 or Nodule_GN7V-55129 or Nodule_GN7V-46804 or Nodule_GN7V-42579 or Nodule_GN7V-53610 or Nodule_GN7V-41356 or Nodule_GN7V-58566.
- Nodule_CPD-1777 + Nodule_MNXM2 → Nodule_CONIFERYL-ALCOHOL + Nodule_GLC in the cytosol. Nodule_R_CONIFERIN-BETA-GLUCOSIDASE-RXN_c, encoded by Nodule_GN7V-62371 or Nodule_GN7V-60051 or Nodule_GN7V-52659.
- Nodule_ATP + Nodule_GLC → Nodule_ADP + Nodule_GLC-6-P + Nodule_MNXM1 in the cytosol. Nodule_R_GLUCOKIN-RXN_c, encoded by Nodule_GN7V-64116 or Nodule_GN7V-49301.
- Nodule_GLC-6-P + Nodule_MNXM2 → Nodule_GLC + Nodule_MNXM9 in the cytosol. Nodule_R_GLUCOSE-6-PHOSPHATASE-RXN_c, encoded by Nodule_GN7V-42958.
- Nodule_CPD-14553 + Nodule_GLC → Nodule_LACTOSE + Nodule_MNXM1 + Nodule_UDP in the cytosol. Nodule_R_UDP-GLA-galactosyltransferase_c, no gene assigned.
- Nodule_LACTOSE + Nodule_MNXM2 → Nodule_GALACTOSE + Nodule_GLC in the cytosol. Nodule_R_BETAGALACTOSID-RXN_c, no gene assigned.
- Nodule_GALACTOSE → Nodule_MNXM390 in the cytosol. Nodule_R_ALDOSE1EPIM-RXN_c, no gene assigned.
- Nodule_ATP + Nodule_MNXM390 → Nodule_ADP + Nodule_GALACTOSE-1P + Nodule_MNXM1 in the cytosol. Nodule_R_GALACTOKIN-RXN_c, encoded by Nodule_GN7V-56430 or Nodule_GN7V-58281 or Nodule_GN7V-58897.
- Nodule_CPD-12575 + Nodule_GALACTOSE-1P → Nodule_CPD-14553 + Nodule_GLC-1-P in the cytosol. Nodule_R_GALACTURIDYLYLTRANS-RXN_c, no gene assigned.
- Nodule_CPD-14553 + Nodule_MYO-INOSITOL → Nodule_CPD-458 + Nodule_MNXM1 + Nodule_UDP in the cytosol. Nodule_R_2.4.1.123-RXN_c, encoded by Nodule_GN7V-41491 or Nodule_GN7V-54639 or Nodule_GN7V-56099 or Nodule_GN7V-57058 or Nodule_GN7V-58483 or Nodule_GN7V-62267 or Nodule_G-9692.
- Nodule_4-METHYL-MYO-INOSITOL + Nodule_CPD-458 → Nodule_CPD-8058 + Nodule_MYO-INOSITOL in the cytosol. Nodule_R_RXN-8281_c, encoded by Nodule_GN7V-51278 or Nodule_GN7V-58740.
- Nodule_CPD-1099 + Nodule_CPD-8058 → Nodule_4-METHYL-MYO-INOSITOL + Nodule_CPD-170 in the cytosol. Nodule_R_RXN-8282_c, encoded by Nodule_GN7V-51278.
- 2 Nodule_CPD-170 → Nodule_CPD-1099 + Nodule_CPD-8065 in the cytosol. Nodule_R_RXN-8286_c, encoded by Nodule_GN7V-57784 or Nodule_GN7V-55092 or Nodule_GN7V-53731 or Nodule_GN7V-42003.
- 2 Nodule_CPD-1099 → Nodule_CPD-170 + Nodule_MNXM167 in the cytosol. Nodule_R_RXN-8287_c, encoded by Nodule_GN7V-57784 or Nodule_GN7V-55092 or Nodule_GN7V-53731 or Nodule_GN7V-42003.
- Nodule_CPD-8065 + Nodule_MNXM2 → Nodule_CPD-170 + Nodule_MNXM390 in the cytosol. Nodule_R_Verbascose-Degradation_c, no gene assigned.
- Nodule_ATP + Nodule_MYO-INOSITOL → Nodule_1-L-MYO-INOSITOL-1-P + Nodule_ADP + Nodule_MNXM1 in the cytosol. Nodule_R_MYO-INOSITOL-1-KINASE-RXN_c, encoded by Nodule_GN7V-56921 or Nodule_GN7V-62229.
- Nodule_1-L-MYO-INOSITOL-1-P + Nodule_MNXM2 → Nodule_MNXM9 + Nodule_MYO-INOSITOL in the cytosol. Nodule_R_MYO-INOSITOL-1OR-4-MONOPHOSPHATASE-RXN_c, encoded by Nodule_GN7V-62723 or Nodule_GN7V-47104 or Nodule_GN7V-55181 or Nodule_GN7V-60803 or Nodule_GN7V-41122 or Nodule_GN7V-57272.
- Nodule_GDP-MANNOSE + Nodule_MNXM9 → Nodule_GDP + Nodule_MNXM1 + Nodule_MNXM721 in the cytosol. Nodule_R_MANNPGUANYLTRANGDP-RXN_c, encoded by Nodule_GN7V-64368 or Nodule_GN7V-42813 or Nodule_GN7V-51872 or Nodule_GN7V-60188 or Nodule_GN7V-53871 or Nodule_GN7V-53190.
- Nodule_GDP + Nodule_Red-Thioredoxin → Nodule_DGDP + Nodule_MNXM2 + Nodule_Ox-Thioredoxin in the cytosol. Nodule_R_GDPREDUCT-RXN_c, no gene assigned.
- Nodule_DGDP + Nodule_MNXM2 → Nodule_DGMP + Nodule_MNXM1 + Nodule_MNXM9 in the cytosol. Nodule_R_RXN-14218_c, no gene assigned.
- Nodule_ATP + Nodule_DGMP → Nodule_ADP + Nodule_DGDP in the cytosol. Nodule_R_GMKALT-RXN_c, no gene assigned.
- Nodule_ATP + Nodule_MNXM1 + Nodule_NICOTINAMIDE_NUCLEOTIDE → Nodule_NAD + Nodule_PPI in the cytosol. Nodule_R_2.7.7.1-RXN_c, encoded by Nodule_GN7V-67005 or Nodule_GN7V-41394 or Nodule_GN7V-46041 or Nodule_GN7V-51385 or Nodule_GN7V-56116.
- Nodule_MNXM98 + Nodule_NAD → Nodule_MNXM13 + Nodule_MNXM23 + Nodule_NADH in the cytosol. Nodule_R_1.1.1.39-RXN_c, encoded by Nodule_GN7V-65118 or Nodule_GN7V-66156 or Nodule_GN7V-41345 or Nodule_GN7V-49591 or Nodule_GN7V-51064 or Nodule_GN7V-52043 or Nodule_GN7V-61403 or Nodule_GN7V-64324.
- Nodule_MNXM1 + Nodule_MNXM60 ⇌ Nodule_MNXM13 + Nodule_MNXM2 in the cytosol. Nodule_R_RXN0-5224_c, no gene assigned.
- Nodule_MNXM2 + Nodule_NAD + Nodule_SACCHAROPINE → Nodule_ALLYSINE + Nodule_MNXM1 + Nodule_MNXM89557 + Nodule_NADH in the cytosol. Nodule_R_1.5.1.9-RXN_c, encoded by Nodule_GN7V-48641 or Nodule_GN7V-59155.
- Nodule_ALLYSINE + Nodule_MNXM2 + Nodule_NAD → Nodule_CPD-468 + 2 Nodule_MNXM1 + Nodule_NADH in the cytosol. Nodule_R_ALLYSINE-DEHYDROG-RXN_c, no gene assigned.
- Nodule_GTP + Nodule_MNXM1 + Nodule_MNXM721 → Nodule_GDP-MANNOSE + Nodule_PPI in the cytosol. Nodule_R_2.7.7.13-RXN_c, encoded by Nodule_GN7V-42597 or Nodule_GN7V-46438 or Nodule_GN7V-47333 or Nodule_GN7V-51872 or Nodule_GN7V-54288 or Nodule_GN7V-60421 or Nodule_GN7V-60462 or Nodule_GN7V-63757 or Nodule_GN7V-64368.
- Nodule_GDP-MANNOSE → Nodule_GDP-4-DEHYDRO-6-DEOXY-D-MANNOSE + Nodule_MNXM2 in the cytosol. Nodule_R_GDPMANDEHYDRA-RXN_c, encoded by Nodule_GN7V-42885 or Nodule_GN7V-49966.
- Nodule_MNXM2 + Nodule_MNXM4 + Nodule_SPERMINE → Nodule_CPD-6082 + Nodule_MNXM22 + Nodule_SPERMIDINE in the cytosol. Nodule_R_1.5.3.17-RXN_c, encoded by Nodule_GN7V-57491 or Nodule_GN7V-57836 or Nodule_GN7V-43756 or Nodule_GN7V-62231 or Nodule_GN7V-44932 or Nodule_GN7V-60836 or Nodule_GN7V-47911 or Nodule_GN7V-46016 or Nodule_GN7V-41254 or Nodule_GN7V-53484 or Nodule_GN7V-59659 or Nodule_GN7V-53025 or Nodule_GN7V-40510 or Nodule_GN7V-58466.
- Nodule_CPD-6082 + Nodule_MNXM2 + Nodule_NAD → Nodule_B-ALANINE + 2 Nodule_MNXM1 + Nodule_NADH in the cytosol. Nodule_R_RXN-12332_c, encoded by Nodule_GN7V-50376 or Nodule_GN7V-48797.
- Nodule_CTP + Nodule_MNXM1 + Nodule_MNXM229 → Nodule_CDP-CHOLINE + Nodule_PPI in the cytosol. Nodule_R_2.7.7.15-RXN_c, encoded by Nodule_GN7V-42540 or Nodule_GN7V-48648 or Nodule_GN7V-50249 or Nodule_GN7V-52190 or Nodule_GN7V-59075.
- Nodule_CDP-CHOLINE + Nodule_MNXM2 → Nodule_CMP + 2 Nodule_MNXM1 + Nodule_MNXM229 in the cytosol. Nodule_R_RXN-9614_c, encoded by Nodule_GN7V-43267 or Nodule_GN7V-51997 or Nodule_GN7V-57560 or Nodule_GN7V-58090 or Nodule_GN7V-60814 or Nodule_GN7V-44671 or Nodule_GN7V-44283 or Nodule_GN7V-48534 or Nodule_GN7V-56133 or Nodule_GN7V-55516 or Nodule_GN7V-42929 or Nodule_GN7V-42526 or Nodule_GN7V-42049 or Nodule_GN7V-41469 or Nodule_GN7V-65185 or Nodule_GN7V-46601 or Nodule_GN7V-46975 or Nodule_GN7V-54403 or Nodule_GN7V-60608.
- Nodule_ATP + Nodule_CMP → Nodule_ADP + Nodule_CDP in the cytosol. Nodule_R_RXN-11832_c, encoded by Nodule_GN7V-57478 or Nodule_GN7V-53822 or Nodule_GN7V-57850 or Nodule_GN7V-54701.
- Nodule_CDP + Nodule_Red-Thioredoxin → Nodule_DCDP + Nodule_MNXM2 + Nodule_Ox-Thioredoxin in the cytosol. Nodule_R_CDPREDUCT-RXN_c, no gene assigned.
- Nodule_DCDP + Nodule_MNXM2 → Nodule_DCMP + Nodule_MNXM1 + Nodule_MNXM9 in the cytosol. Nodule_R_RXN-14187_c, no gene assigned.
- Nodule_DCMP + Nodule_MNXM1 + Nodule_MNXM2 → Nodule_DUMP + Nodule_MNXM15 in the cytosol. Nodule_R_DCMP-DEAMINASE-RXN_c, encoded by Nodule_GN7V-48991 or Nodule_GN7V-53292.
- Nodule_ATP + Nodule_MNXM15 + Nodule_MNXM42 → Nodule_AMP + Nodule_MNXM147 + Nodule_MNXM1 + Nodule_PPI in the cytosol. Nodule_R_ASNSYNA-RXN_c, encoded by Nodule_GN7V-64627 or Nodule_GN7V-65032 or Nodule_GN7V-45656 or Nodule_GN7V-47939 or Nodule_GN7V-52289 or Nodule_GN7V-53237 or Nodule_GN7V-56809 or Nodule_GN7V-60301 or Nodule_GN7V-62859.
- Nodule_MNXM147 + Nodule_MNXM2 → Nodule_MNXM15 + Nodule_MNXM42 in the cytosol. Nodule_R_ASPARAGHYD-RXN_c, encoded by Nodule_GN7V-45075 or Nodule_GN7V-50587 or Nodule_GN7V-49592 or Nodule_GN7V-55296 or Nodule_GN7V-42716 or Nodule_GN7V-53100 or Nodule_GN7V-62762.
- Nodule_MNXM2 + Nodule_MNXM89557 + Nodule_NADP ⇌ Nodule_2-KETOGLUTARATE + Nodule_MNXM15 + Nodule_MNXM1 + Nodule_NADPH in the cytosol. Nodule_R_GLUTAMATE-DEHYDROGENASE-NADP+-RXN_c, encoded by Nodule_GN7V-43745 or Nodule_GN7V-45912 or Nodule_GN7V-50276 or Nodule_GN7V-53809 or Nodule_GN7V-63547 or Nodule_GN7V-63988.
- Nodule_2-KETOGLUTARATE + Nodule_MNXM15 + Nodule_MNXM1 + Nodule_NADPH → Nodule_MNXM2 + Nodule_MNXM89557 + Nodule_NADP in the cytosol. Nodule_R_GLUTDEHYD-RXN_c, encoded by Nodule_GN7V-64873 or Nodule_GN7V-65326 or Nodule_GN7V-47341 or Nodule_GN7V-62346.
- Nodule_MNXM275 ⇌ Nodule_MNXM2 + Nodule_MNXM73 in the cytosol. Nodule_R_2PGADEHYDRAT-RXN_c, encoded by Nodule_GN7V-67025 or Nodule_GN7V-44854 or Nodule_GN7V-46590 or Nodule_GN7V-47221 or Nodule_GN7V-49356 or Nodule_GN7V-49637 or Nodule_GN7V-50400 or Nodule_GN7V-51954 or Nodule_GN7V-52425 or Nodule_GN7V-54890 or Nodule_GN7V-55581 or Nodule_GN7V-62851 or Nodule_GN7V-64362.
- Nodule_CPD-535 + Nodule_MNXM2 → Nodule_FRUCTOSE-6P + Nodule_MNXM9 in the cytosol. Nodule_R_3.1.3.46-RXN_c, encoded by Nodule_GN7V-63428 or Nodule_GN7V-54529 or Nodule_GN7V-41432 or Nodule_GN7V-41454 or Nodule_GN7V-45642 or Nodule_GN7V-47320 or Nodule_GN7V-56695.
- Nodule_ATP + Nodule_FRUCTOSE-6P → Nodule_ADP + Nodule_CPD-535 + Nodule_MNXM1 in the cytosol. Nodule_R_6-PHOSPHOFRUCTO-2-KINASE-RXN_c, encoded by Nodule_GN7V-41432 or Nodule_GN7V-41454 or Nodule_GN7V-45642 or Nodule_GN7V-47320 or Nodule_GN7V-54529 or Nodule_GN7V-56695 or Nodule_GN7V-63428.
- Nodule_GLC-1-P + Nodule_GTP + Nodule_MNXM1 → Nodule_GDP-D-GLUCOSE + Nodule_PPI in the cytosol. Nodule_R_2.7.7.34-RXN_c, no gene assigned.
- Nodule_GDP-D-GLUCOSE → Nodule_CELLULOSE + Nodule_GDP + Nodule_MNXM1 in the cytosol. Nodule_R_CELLULOSE-SYNTHASE-GDP-FORMING-RXN_c, encoded by Nodule_GN7V-51037 or Nodule_GN7V-62964 or Nodule_GN7V-47877 or Nodule_GN7V-57979 or Nodule_GN7V-41012 or Nodule_GN7V-46950.
- Nodule_GDP + Nodule_MNXM2 → Nodule_GMP + Nodule_MNXM1 + Nodule_MNXM9 in the cytosol. Nodule_R_GUANOSINE-DIPHOSPHATASE-RXN_c, no gene assigned.
- Nodule_ATP + Nodule_GMP → Nodule_ADP + Nodule_GDP in the cytosol. Nodule_R_GUANYL-KIN-RXN_c, encoded by Nodule_GN7V-66692 or Nodule_GN7V-40631 or Nodule_GN7V-50096 or Nodule_GN7V-50294 or Nodule_GN7V-50818 or Nodule_GN7V-56129 or Nodule_GN7V-56831.
- Nodule_GMP + Nodule_MNXM2 → Nodule_GUANOSINE + Nodule_MNXM9 in the cytosol. Nodule_R_RXN-7609_c, encoded by Nodule_GN7V-60417 or Nodule_GN7V-48929.
- Nodule_GUANOSINE + Nodule_MNXM1 + Nodule_MNXM2 → Nodule_MNXM15 + Nodule_XANTHOSINE in the cytosol. Nodule_R_GUANOSINE-DEAMINASE-RXN_c, no gene assigned.
- Nodule_ATP + Nodule_MNXM15 + Nodule_MNXM89557 → Nodule_ADP + Nodule_MNXM1 + Nodule_MNXM37 + Nodule_MNXM9 in the cytosol. Nodule_R_GLUTAMINESYN-RXN_c, encoded by Nodule_GN7V-47920 or Nodule_GN7V-50185 or Nodule_GN7V-50283 or Nodule_GN7V-53236 or Nodule_GN7V-55666 or Nodule_GN7V-56667 or Nodule_GN7V-56833 or Nodule_GN7V-56947 or Nodule_GN7V-57534 or Nodule_GN7V-60144 or Nodule_GN7V-61211 or Nodule_GN7V-61885 or Nodule_GN7V-63540 or Nodule_GN7V-63589.
- Nodule_DEHYDROSPHINGANINE + Nodule_MNXM1 + Nodule_NADPH → Nodule_CPD-13612 + Nodule_NADP in the cytosol. Nodule_R_3-DEHYDROSPHINGANINE-REDUCTASE-RXN_c, encoded by Nodule_GN7V-65246 or Nodule_GN7V-67003 or Nodule_GN7V-42081 or Nodule_GN7V-58504.
- Nodule_CPD-13612 + Nodule_NADP → Nodule_DEHYDROSPHINGANINE + Nodule_MNXM1 + Nodule_NADPH in the cytosol. Nodule_R_RXN-12644_c, encoded by Nodule_GN7V-42081 or Nodule_GN7V-58504.
- Nodule_ACETOACETYL-COA + Nodule_MNXM1 + Nodule_NADPH → Nodule_NADP + Nodule_S-3-HYDROXYBUTANOYL-COA in the cytosol. Nodule_R_3-HYDROXYBUTYRYL-COA-DEHYDROGENASE-RXN_c, encoded by Nodule_GN7V-46046 or Nodule_GN7V-61677.
- 2 Nodule_MNXM169 + Nodule_MNXM1 + Nodule_NADP → 2 Nodule_MNXM178 + Nodule_NADPH in the cytosol. Nodule_R_FLAVONADPREDUCT-RXN_c, encoded by Nodule_GN7V-42256 or Nodule_GN7V-51716 or Nodule_GN7V-52078.
- 2 Nodule_MNXM178 + Nodule_MNXM2 + Nodule_MNXM89557 → Nodule_2-KETOGLUTARATE + Nodule_MNXM15 + 2 Nodule_MNXM169 + 2 Nodule_MNXM1 in the cytosol. Nodule_R_RXN-12878_c, encoded by Nodule_GN7V-61857 or Nodule_GN7V-43205.
- Nodule_2-KETOGLUTARATE + Nodule_ACETYL-COA + Nodule_MNXM2 → Nodule_CO-A + Nodule_MNXM1 + Nodule_MNXM722779 in the cytosol. Nodule_R_HOMOCITRATE-SYNTHASE-RXN_c, encoded by Nodule_GN7V-46155 or Nodule_GN7V-52113 or Nodule_GN7V-45305 or Nodule_GN7V-61989 or Nodule_GN7V-54645 or Nodule_GN7V-60197 or Nodule_GN7V-54206 or Nodule_GN7V-42024 or Nodule_GN7V-52762 or Nodule_GN7V-54743.
- Nodule_ATP + Nodule_CO-A + Nodule_COUMARATE → Nodule_AMP + Nodule_P-COUMAROYL-COA + Nodule_PPI in the cytosol. Nodule_R_4-COUMARATE--COA-LIGASE-RXN_c, encoded by Nodule_GN7V-64294 or Nodule_GN7V-64041 or Nodule_GN7V-55874 or Nodule_GN7V-56289 or Nodule_GN7V-44532 or Nodule_GN7V-62463 or Nodule_GN7V-42736 or Nodule_GN7V-47330 or Nodule_GN7V-44586 or Nodule_GN7V-54983 or Nodule_GN7V-47573 or Nodule_GN7V-46125 or Nodule_GN7V-52216 or Nodule_GN7V-50622 or Nodule_GN7V-55463 or Nodule_GN7V-50616 or Nodule_GN7V-50615 or Nodule_GN7V-62128 or Nodule_GN7V-42917 or Nodule_GN7V-42246 or Nodule_GN7V-41835 or Nodule_GN7V-53578 or Nodule_GN7V-53269 or Nodule_GN7V-59036 or Nodule_GN7V-54556 or Nodule_GN7V-64859.
- Nodule_MNXM602 + Nodule_P-COUMAROYL-COA → Nodule_CO-A + Nodule_CPD-412 in the cytosol. Nodule_R_2.3.1.133-RXN_c, encoded by Nodule_GN7V-58092 or Nodule_GN7V-57698 or Nodule_GN7V-55372 or Nodule_GN7V-50370 or Nodule_GN7V-43990 or Nodule_GN7V-64351 or Nodule_GN7V-61876 or Nodule_GN7V-49808 or Nodule_GN7V-56075 or Nodule_GN7V-55278 or Nodule_GN7V-60590 or Nodule_GN7V-42848 or Nodule_GN7V-44519 or Nodule_GN7V-53575 or Nodule_GN7V-41728 or Nodule_GN7V-41140 or Nodule_GN7V-52180 or Nodule_GN7V-63044 or Nodule_GN7V-44942 or Nodule_GN7V-56656 or Nodule_GN7V-52217 or Nodule_GN7V-44461 or Nodule_GN7V-56294 or Nodule_GN7V-43907 or Nodule_GN7V-55858 or Nodule_GN7V-49708 or Nodule_GN7V-43366 or Nodule_GN7V-42892 or Nodule_GN7V-54892 or Nodule_GN7V-63725 or Nodule_GN7V-41725 or Nodule_GN7V-47742 or Nodule_GN7V-59236 or Nodule_GN7V-61678 or Nodule_GN7V-40812 or Nodule_GN7V-40809 or Nodule_GN7V-52789 or Nodule_GN7V-52687 or Nodule_GN7V-52645 or Nodule_GN7V-64695 or Nodule_GN7V-65136 or Nodule_GN7V-65910.
- Nodule_ATP + Nodule_CO-A + Nodule_FERULIC-ACID → Nodule_AMP + Nodule_FERULOYL-COA + Nodule_PPI in the cytosol. Nodule_R_6.2.1.34-RXN_c, encoded by Nodule_GN7V-64294 or Nodule_GN7V-64041 or Nodule_GN7V-55874 or Nodule_GN7V-56289 or Nodule_GN7V-44532 or Nodule_GN7V-62463 or Nodule_GN7V-42736 or Nodule_GN7V-47330.
- Nodule_FERULOYL-COA + Nodule_MNXM1 + Nodule_NADPH → Nodule_CO-A + Nodule_CONIFERYL-ALDEHYDE + Nodule_NADP in the cytosol. Nodule_R_RXN-1106_c, encoded by Nodule_GN7V-64188.
- 2 Nodule_ACETYL-COA ⇌ Nodule_ACETOACETYL-COA + Nodule_CO-A in the cytosol. Nodule_R_ACETYL-COA-ACETYLTRANSFER-RXN_c, encoded by Nodule_GN7V-51440 or Nodule_GN7V-48250 or Nodule_GN7V-47291 or Nodule_GN7V-40728.
- Nodule_ACETOACETYL-COA + Nodule_ACETYL-COA + Nodule_MNXM2 → Nodule_3-HYDROXY-3-METHYL-GLUTARYL-COA + Nodule_CO-A + Nodule_MNXM1 in the cytosol. Nodule_R_HYDROXYMETHYLGLUTARYL-COA-SYNTHASE-RXN_c, encoded by Nodule_GN7V-65369 or Nodule_GN7V-40939 or Nodule_GN7V-46547 or Nodule_GN7V-52676 or Nodule_GN7V-54948 or Nodule_GN7V-55225 or Nodule_GN7V-55817.
- Nodule_3-HYDROXY-3-METHYL-GLUTARYL-COA → Nodule_3-KETOBUTYRATE + Nodule_ACETYL-COA in the cytosol. Nodule_R_HYDROXYMETHYLGLUTARYL-COA-LYASE-RXN_c, encoded by Nodule_GN7V-45265 or Nodule_GN7V-53645 or Nodule_GN7V-56523 or Nodule_GN7V-61095 or Nodule_GN7V-62477.
- Nodule_ACETYL-COA + Nodule_ATP + Nodule_MNXM60 → Nodule_ADP + Nodule_MALONYL-COA + Nodule_MNXM1 + Nodule_MNXM9 in the cytosol. Nodule_R_ACETYL-COA-CARBOXYLTRANSFER-RXN_c, encoded by Nodule_GN7V-45360 or Nodule_GN7V-61331 or Nodule_GN7V-48703 or Nodule_GN7V-53174 or Nodule_GN7V-42384 or Nodule_GN7V-64177 or Nodule_GN7V-63156 or Nodule_GN7V-44892 or Nodule_GN7V-62788 or Nodule_GN7V-42756 or Nodule_GN7V-54808 or Nodule_GN7V-41209 or Nodule_GN7V-58839 or Nodule_GN7V-46696 or Nodule_GN7V-64824 or Nodule_GN7V-65108 or Nodule_GN7V-66203 or Nodule_GN7V-66686 or Nodule_GN7V-66858 or Nodule_GN7V-66982.
- Nodule_MALONYL-COA + 3 Nodule_MNXM1 + 2 Nodule_NADPH + Nodule_STEAROYL-COA → Nodule_CO-A + Nodule_CPD-9965 + Nodule_MNXM13 + Nodule_MNXM2 + 2 Nodule_NADP in the cytosol. Nodule_R_ICOSANOYL-COA-SYNTHASE-RXN-NADP_c, encoded by Nodule_GN7V-52410 or Nodule_GN7V-64364 or Nodule_GN7V-62654 or Nodule_GN7V-47295 or Nodule_GN7V-63250 or Nodule_GN7V-62192 or Nodule_GN7V-44162 or Nodule_GN7V-48266 or Nodule_GN7V-54198 or Nodule_GN7V-54131 or Nodule_GN7V-40991 or Nodule_GN7V-52669 or Nodule_GN7V-43123 or Nodule_GN7V-52953 or Nodule_GN7V-58706.
- Nodule_ATP + Nodule_CO-A + Nodule_MNXM131 → Nodule_ACETYL-COA + Nodule_ADP + Nodule_MNXM9 + Nodule_OXALACETIC_ACID in the cytosol. Nodule_R_ATP-CITRATE-PRO-S--LYASE-RXN_c, encoded by Nodule_GN7V-40936 or Nodule_GN7V-45274 or Nodule_GN7V-48631 or Nodule_GN7V-53058 or Nodule_GN7V-53768 or Nodule_GN7V-57385 or Nodule_GN7V-58292 or Nodule_GN7V-59896 or Nodule_GN7V-60578 or Nodule_GN7V-62431 or Nodule_GN7V-63846.
- Nodule_ACETYL-COA + Nodule_MNXM53 → Nodule_ACETYLSERINE + Nodule_CO-A in the cytosol. Nodule_R_SERINE-O-ACETTRAN-RXN_c, encoded by Nodule_GN7V-44308 or Nodule_GN7V-44907 or Nodule_GN7V-51161 or Nodule_GN7V-52357 or Nodule_GN7V-53129 or Nodule_GN7V-54891 or Nodule_GN7V-55149 or Nodule_GN7V-57443 or Nodule_GN7V-62125 or Nodule_GN7V-63283 or Nodule_GN7V-63617 or Nodule_GN7V-63880.
- Nodule_ACETYLSERINE + Nodule_HS → Nodule_ACET + Nodule_MNXM1 + Nodule_MNXM55 in the cytosol. Nodule_R_ACSERLY-RXN_c, encoded by Nodule_GN7V-50667 or Nodule_GN7V-42479 or Nodule_GN7V-51730 or Nodule_GN7V-63511 or Nodule_GN7V-57535 or Nodule_GN7V-44668 or Nodule_GN7V-56155 or Nodule_GN7V-49692 or Nodule_GN7V-42488 or Nodule_GN7V-63010 or Nodule_GN7V-52588 or Nodule_GN7V-63498 or Nodule_GN7V-47216 or Nodule_GN7V-42587 or Nodule_GN7V-47574 or Nodule_GN7V-54571 or Nodule_GN7V-56201 or Nodule_GN7V-48837 or Nodule_GN7V-58988.
- Nodule_ALA-tRNAs + Nodule_ATP + Nodule_MNXM1 + Nodule_MNXM32 → Nodule_AMP + Nodule_Charged-ALA-tRNAs + Nodule_PPI in the cytosol. Nodule_R_ALANINE--TRNA-LIGASE-RXN_c, encoded by Nodule_GN7V-65542 or Nodule_GN7V-67035 or Nodule_GN7V-47511 or Nodule_GN7V-52801 or Nodule_GN7V-56866 or Nodule_GN7V-64169.
- Nodule_MNXM2 + Nodule_PPI → Nodule_MNXM1 + 2 Nodule_MNXM9 in the cytosol. Nodule_R_INORGPYROPHOSPHAT-RXN_c, encoded by Nodule_GN7V-46444 or Nodule_GN7V-49466 or Nodule_GN7V-46090 or Nodule_GN7V-64113 or Nodule_GN7V-62885 or Nodule_GN7V-45335 or Nodule_GN7V-56475 or Nodule_GN7V-59272 or Nodule_GN7V-47792 or Nodule_GN7V-47565 or Nodule_GN7V-47076 or Nodule_GN7V-53102 or Nodule_GN7V-53619 or Nodule_GN7V-65081 or Nodule_GN7V-65632 or Nodule_GN7V-66359 or Nodule_GN7V-41666 or Nodule_GN7V-42119 or Nodule_GN7V-43763 or Nodule_GN7V-45923 or Nodule_GN7V-49114 or Nodule_GN7V-49735 or Nodule_GN7V-50412 or Nodule_GN7V-51924 or Nodule_GN7V-52041 or Nodule_GN7V-52653 or Nodule_GN7V-52861 or Nodule_GN7V-54500 or Nodule_GN7V-55259 or Nodule_GN7V-55782 or Nodule_GN7V-56148 or Nodule_GN7V-56190 or Nodule_GN7V-56434 or Nodule_GN7V-58080 or Nodule_GN7V-59401 or Nodule_GN7V-59535 or Nodule_GN7V-60217 or Nodule_GN7V-60448 or Nodule_GN7V-60665 or Nodule_GN7V-61407 or Nodule_GN7V-63272 or Nodule_GN7V-64459.
- Nodule_MNXM303 + Nodule_NAD ⇌ Nodule_MNXM1 + Nodule_MNXM75 + Nodule_NADH in the cytosol. Nodule_R_ALCOHOL-DEHYDROG-RXN_c, no gene assigned.
- Nodule_ALLANTOATE + 2 Nodule_MNXM1 + Nodule_MNXM2 → Nodule_CPD0-2298 + Nodule_MNXM13 + Nodule_MNXM15 in the cytosol. Nodule_R_ALLANTOATE-DEIMINASE-RXN_c, encoded by Nodule_GN7V-46847 or Nodule_GN7V-54054.
- Nodule_CPD0-2298 + Nodule_MNXM2 → Nodule_CPD-1091 + Nodule_MNXM15 in the cytosol. Nodule_R_URUR-RXN_c, encoded by Nodule_GN7V-54172 or Nodule_GN7V-59359.
- Nodule_CPD-1091 + 2 Nodule_MNXM1 + Nodule_MNXM2 → Nodule_GLYOX + Nodule_MNXM13 + 2 Nodule_MNXM15 in the cytosol. Nodule_R_UREIDOGLYCOLATE-HYDROLASE-RXN_c, encoded by Nodule_GN7V-43624 or Nodule_GN7V-47325 or Nodule_GN7V-60603.
- Nodule_CPD-1091 ⇌ Nodule_GLYOX + Nodule_MNXM117 in the cytosol. Nodule_UREIDOGLYCOLATE-LYASE-RXN_c, no gene assigned.
- Nodule_MNXM117 + 2 Nodule_MNXM1 + Nodule_MNXM2 → Nodule_MNXM13 + 2 Nodule_MNXM15 in the cytosol. Nodule_R_UREASE-RXN_c, encoded by Nodule_GN7V-47082 or Nodule_GN7V-56355 or Nodule_GN7V-60414.
- Nodule_ATP + Nodule_MNXM15 + Nodule_XANTHOSINE-5-PHOSPHATE → Nodule_AMP + Nodule_GMP + 2 Nodule_MNXM1 + Nodule_PPI in the cytosol. Nodule_R_GMP-SYN-NH3-RXN_c, no gene assigned.